One subsystem of SRR9220478.asm1 (Gibbons-Lab/2021_microbiome_course_data), a genome-scale metabolic model of an organism or community that the file does not name: 3 reactions and 2 genes.
The model file names no subsystems; reactions are grouped by the subsystem or pathway that their identifiers have in BiGG, VMH, KEGG or MetaCyc, so a group may be only a fragment of its pathway.

- 5,6-dihydrouracil + H2O → N-Carbamoyl-beta-alanine + H+ in the cytosol. Dihydropyrimidinase (5,6-dihydrouracil) (EC 3.5.2.2), encoded by k141_46_110. Rhea 16121, 16122; KEGG R02269; MetaNetX MNXR97432.
- N-Carbamoyl-beta-alanine + H2O + 2 H+ → Beta-Alanine + CO2 + Ammonium in the cytosol. B-ureidopropionase (EC 3.5.1.6), no gene assigned. Rhea 11184, 11185; KEGG R00905; MetaNetX MNXR96347.
- 5,6-dihydrouracil + NADP+ ⇌ H+ + NADPH + Uracil in the cytosol. Dihydrouracil dehydrogenase (NADP) (EC 1.3.1.2), encoded by k141_46_106. Rhea 18093, 18094; KEGG R00978; MetaNetX MNXR97814.

Genes: k141_46_110, k141_46_106

Subsystem: Pyrimidine catabolism